Galactose metabolism - Arthrobacter sp. YN
KEGG pathway arn00052
Organism: Arthrobacter sp. YN (Prokaryotes > Bacteria > Actinomycetota > Arthrobacter)
Derived from the reference map by orthology, which does not show that the pathway is active here.
Only part of this genome's gene assignments is listed here.
Class: Metabolism > Carbohydrate metabolism

[Galactose degradation, Leloir pathway, galactose => alpha-D-glucose-1P (module M00632, complete in this genome)]
1. D-Galactose <=> alpha-D-Galactose (R10619, EC 5.1.3.3). Catalysed by aldose 1-epimerase: CGK93_05585, CGK93_06755, CGK93_20765.
2. alpha-D-Galactose => alpha-D-Galactose 1-phosphate. ATP + alpha-D-Galactose <=> ADP + alpha-D-Galactose 1-phosphate (R01092, EC 2.7.1.6). Catalysed by galactokinase: galK (CGK93_06745).
3. alpha-D-Galactose 1-phosphate + UDP-glucose <=> UDP-alpha-D-galactose + D-Glucose 1-phosphate. UDP-glucose + alpha-D-Galactose 1-phosphate <=> D-Glucose 1-phosphate + UDP-alpha-D-galactose (R00955, EC 2.7.7.12). Catalysed by UDPglucose--hexose-1-phosphate uridylyltransferase: galT (CGK93_06750).
4. UDP-alpha-D-galactose <=> UDP-glucose. UDP-glucose <=> UDP-alpha-D-galactose (R00291, EC 5.1.3.2). Catalysed by UDP-glucose 4-epimerase: CGK93_00805, galE (CGK93_05590), CGK93_12515, galE (CGK93_16095).

[Further reactions]
- UDP-alpha-D-galactose <=> UDP-alpha-D-galactofuranose (R00505, EC 5.4.99.9). Catalysed by UDP-galactopyranose mutase: glf (CGK93_15500).
- D-Tagatose 6-phosphate <=> D-Tagatose 1,6-bisphosphate. D-Tagatose 6-phosphate + ATP <=> D-Tagatose 1,6-bisphosphate + ADP (R03236, EC 2.7.1.11). Catalysed by ATP-dependent phosphofructokinase / diphosphate-dependent phosphofructokinase: CGK93_16960.
- D-Tagatose 1,6-bisphosphate <=> Glycerone phosphate + D-Glyceraldehyde 3-phosphate (R01069, EC 4.1.2.40). Catalysed by tagatose 1,6-diphosphate aldolase GatY/KbaY: CGK93_01475.
- D-Galactose <=> D-Tagatose (R13545, EC 5.3.1.4). Catalysed by L-arabinose isomerase: CGK93_20760.
- Lactose => alpha-D-Glucose + D-Galactose. Lactose + H2O <=> alpha-D-Glucose + D-Galactose (R01678, EC 3.2.1.23). Catalysed by beta-galactosidase: CGK93_17240.
- alpha-D-Glucose <=> alpha-D-Glucose 6-phosphate. ATP + alpha-D-Glucose <=> ADP + alpha-D-Glucose 6-phosphate (R01786, EC 2.7.1.2). Catalysed by glucokinase: CGK93_04310, CGK93_07605, CGK93_08720, CGK93_20230, CGK93_22140.
- Galactan => D-Galactose. Galactan + H2O <=> D-Galactose + Galactan (R01105, EC 3.2.1.23). Catalysed by beta-galactosidase: CGK93_17240; beta-galactosidase: CGK93_05580, CGK93_16225, CGK93_18590, CGK93_20095.
- alpha-D-Galactosyl-(1->3)-1D-myo-inositol <=> D-Galactose + myo-Inositol. alpha-D-Galactosyl-(1->3)-1D-myo-inositol + H2O <=> myo-Inositol + D-Galactose (R01194, EC 3.2.1.22). Catalysed by alpha-galactosidase: CGK93_02310, CGK93_18895.
- Raffinose => Sucrose. Raffinose + H2O <=> D-Galactose + Sucrose (R01103, EC 3.2.1.22). Catalysed by alpha-galactosidase: CGK93_02310, CGK93_18895.
- Sucrose => D-Glucose + D-Fructose. Sucrose + H2O <=> D-Fructose + D-Glucose (R00801, EC 3.2.1.20, 3.2.1.26). Catalysed by alpha-glucosidase: CGK93_04675, CGK93_17125, CGK93_23260; beta-fructofuranosidase: CGK93_04910, CGK93_11655, CGK93_17690.
- Raffinose => Melibiose. Raffinose + H2O <=> Melibiose + D-Fructose (R02410, EC 3.2.1.26). Catalysed by beta-fructofuranosidase: CGK93_04910, CGK93_11655, CGK93_17690.
- Melibiose => D-Galactose + D-Glucose. Melibiose + H2O <=> D-Galactose + D-Glucose (R01101, EC 3.2.1.22). Catalysed by alpha-galactosidase: CGK93_02310, CGK93_18895.
- Stachyose => D-Galactose + Raffinose. Stachyose + H2O <=> Raffinose + D-Galactose (R03634, EC 3.2.1.22). Catalysed by alpha-galactosidase: CGK93_02310, CGK93_18895.
- Stachyose => D-Gal alpha 1->6D-Gal alpha 1->6D-Glucose. Stachyose + H2O <=> D-Gal alpha 1->6D-Gal alpha 1->6D-Glucose + D-Fructose (R03635, EC 3.2.1.26). Catalysed by beta-fructofuranosidase: CGK93_04910, CGK93_11655, CGK93_17690.
- D-Gal alpha 1->6D-Gal alpha 1->6D-Glucose => Melibiose + D-Galactose. D-Gal alpha 1->6D-Gal alpha 1->6D-Glucose + H2O <=> D-Galactose + Melibiose (R05549, EC 3.2.1.22). Catalysed by alpha-galactosidase: CGK93_02310, CGK93_18895.
- D-Glucose 1-phosphate <=> UDP-glucose. UTP + D-Glucose 1-phosphate <=> Diphosphate + UDP-glucose (R00289, EC 2.7.7.9). Catalysed by UTP--glucose-1-phosphate uridylyltransferase: galU (CGK93_04740), galU (CGK93_16340).
- D-Glucose 1-phosphate <=> alpha-D-Glucose 6-phosphate (R00959, EC 5.4.2.2). Catalysed by phosphoglucomutase: CGK93_00655.
- 3-beta-D-Galactosyl-sn-glycerol <=> Glycerol + D-Galactose. 3-beta-D-Galactosyl-sn-glycerol + H2O <=> D-Galactose + Glycerol (R01104, EC 3.2.1.22). Catalysed by alpha-galactosidase: CGK93_02310, CGK93_18895.
- Epimelibiose <=> D-Mannose + D-Galactose. Epimelibiose + H2O <=> D-Mannose + D-Galactose (R01329, EC 3.2.1.22). Catalysed by alpha-galactosidase: CGK93_02310, CGK93_18895.
- Melibiitol <=> D-Sorbitol + D-Galactose. Melibiitol + H2O <=> D-Sorbitol + D-Galactose (R02926, EC 3.2.1.22). Catalysed by alpha-galactosidase: CGK93_02310, CGK93_18895.

[Modules complete in this genome]
- Galactose degradation, Leloir pathway, galactose => alpha-D-glucose-1P (M00632)
- UDP-Gal biosynthesis, Gal => UDP-Gal (M00554)
- UDP-Galf biosynthesis, UDP-Glc => UDP-Galf (M01004)
